histidine synthesis in Arabidopsis thaliana
Subsystem of Arnold2014_WT_cold_Loopless_Cyclic (HAHerrmann/FluxSamplingCol0Fum2), a genome-scale metabolic model of Arabidopsis thaliana. It holds 10 reactions and 11 genes.

- ATP + 5-Phosphoribosyl 1-pyrophosphate → 5-Phosphoribosyl-ATP + H+, proton + Diphosphate, Pyrophosphate in the chloroplast. ATP PR-transferase (EC 2.4.2.17), encoded by ATP-PRT1 [AT1G58080] or ATP-PRT2 [AT1G09795]. Closed in the default model.
- H2O, water + 5-Phosphoribosyl-ATP → 2 H+, proton + Diphosphate, Pyrophosphate + 5-Phosphoribosyl-AMP in the chloroplast. Pr-ATP diphosphatase (EC 3.6.1.31), encoded by AT-IE [AT1G31860]. Closed in the default model.
- H2O, water + 5-Phosphoribosyl-AMP → 1-(5-Phosphoribosyl)-5-[(5-phosphoribosylamino)methylideneamino]imidazole-4-carboxamide in the chloroplast. Pr-AMP cyclohydrolase (EC 3.5.4.19), encoded by AT-IE [AT1G31860]. Closed in the default model.
- 1-(5-Phosphoribosyl)-5-[(5-phosphoribosylamino)methylideneamino]imidazole-4-carboxamide → 5-[(5-phospho-1-deoxyribulos-1-ylamino)methylideneamino]-1-(5-phosphoribosyl)imidazole-4-carboxamide in the chloroplast. P-AICAR-P isomerase (EC 5.3.1.16), encoded by APG10 [AT2G36230]. Closed in the default model.
- Glutamine + 5-[(5-phospho-1-deoxyribulos-1-ylamino)methylideneamino]-1-(5-phosphoribosyl)imidazole-4-carboxamide → Glutamate + 5-Amino-1-(5-Phospho-D-ribosyl)imidazole-4-carboxamide + Erythro-1-imidazol-4-glycerol 3-phosphate in the chloroplast. ImGP synthase (EC 2.4.2.-, 4.1.3.-), encoded by AT-HF [AT4G26900]. Closed in the default model.
- Erythro-1-imidazol-4-glycerol 3-phosphate → H2O, water + Imidazole acetol-phosphate in the chloroplast. ImGP dehydratase (EC 4.2.1.19), encoded by IGPD [AT3G22425] or HISN5B [AT4G14910]. Closed in the default model.
- H2O, water + Histidinol phosphate → Orthophosphate + Histidinol in the chloroplast. Hisol-P phosphatase (EC 3.1.3.15), encoded by IMPL2 [AT4G39120].
- NAD+ + Histidinol → 2 H+, proton + Histidinal + NADH in the chloroplast. Hisol-P dehydrogenase (EC 1.1.1.23), encoded by HDH [AT5G63890]. Closed in the default model.
- NAD+ + H2O, water + Histidinal → NADH + Histidine + H+, proton in the chloroplast. Hisal-P dehydrogenase (EC 1.1.1.23), encoded by HDH [AT5G63890]. Closed in the default model.
- Imidazole acetol-phosphate + Glutamate → alpha-Ketoglutarate, 2-Oxoglutarate + Histidinol phosphate in the chloroplast. Hisol-P transaminase (EC 2.6.1.9), encoded by HPA1 [AT5G10330] or HISN6B [AT1G71920]. Closed in the default model.

Genes: ATP-PRT1, ATP-PRT2, AT-IE, APG10, AT-HF, IGPD, HISN5B, HPA1, HISN6B, IMPL2, HDH